Phenylalanine, tyrosine and tryptophan biosynthesis in an organism or community that the file does not name
Subsystem of iPN730_U (itsamit/Lachancea-kluyveri), a genome-scale metabolic model of an organism or community that the file does not name. It holds 14 reactions and 11 genes.
The model file names no subsystems; reactions are grouped by the subsystem or pathway that their identifiers have in BiGG, VMH, KEGG or MetaCyc, so a group may be only a fragment of its pathway.

1. 2 deoxy D arabino heptulosonate 7 phosphate synthetase mitochondrial, EC 2.5.1.54, 4.1.2.15
   D Erythrose4 phosphate + Phosphoenolpyruvate + H2O → DAHP + Phosphate  (mitochondria)
   Genes: G_PCCGCIGL_02732 [PCCGCIGL_02732]

2. 3 deoxy D arabino heptulosonate 7 phosphate synthetase, EC 2.5.1.54, 4.1.2.15
   D Erythrose4 phosphate + Phosphoenolpyruvate + H2O → DAHP + Phosphate  (cytosol)
   Genes: G_PCCGCIGL_00348 [PCCGCIGL_00348] or G_PCCGCIGL_02732 [PCCGCIGL_02732]

3. 3 dehydroquinate synthase, EC 4.2.3.4
   DAHP → 5_Dehydroquinate + Phosphate  (cytosol)
   Genes: G_PCCGCIGL_07695 [PCCGCIGL_07695]

4. 3 dehydroquinate dehydratase irreversible, EC 4.2.1.10
   5_Dehydroquinate → 3_Dehydroshikimate + H2O  (cytosol)
   Genes: G_PCCGCIGL_07695 [PCCGCIGL_07695]

5. shikimate dehydrogenase, EC 1.1.1.25, 1.1.1.282
   3_Dehydroshikimate + NADPH + H plus → NADP + Shikimate  (cytosol)
   Genes: G_PCCGCIGL_07695 [PCCGCIGL_07695]

6. shikimate kinase, EC 2.7.1.71
   ATP + Shikimate → ADP + 3_phosphoshikimate + H plus  (cytosol)
   Genes: G_PCCGCIGL_07695 [PCCGCIGL_07695]

7. prephenate dehydratase, EC 4.2.1.51, 4.2.1.91
   Prephenate + H plus → CO2 + Phenylpyruvate + H2O  (cytosol)
   Genes: G_PCCGCIGL_02458 [PCCGCIGL_02458]

8. 3 phosphoshikimate 1 carboxyvinyltransferase irreversible, EC 2.5.1.19
   Phosphoenolpyruvate + 3_phosphoshikimate → 5 O 1 Carboxyvinyl 3 phosphoshikimate + Phosphate  (cytosol)
   Genes: G_PCCGCIGL_07695 [PCCGCIGL_07695]

9. chorismate synthase, EC 4.2.3.5
   5 O 1 Carboxyvinyl 3 phosphoshikimate → Phosphate + Chorismate  (cytosol)
   Genes: G_PCCGCIGL_03939 [PCCGCIGL_03939]

10. chorismate mutase, EC 5.4.99.5
   Chorismate → Prephenate  (cytosol)
   Genes: G_PCCGCIGL_01212 [PCCGCIGL_01212]

11. prephenate dehydrogenase NADP, EC 1.3.1.13
   NADP + Prephenate → CO2 + p_hydroxyphenylpyruvate + NADPH  (cytosol)
   Genes: G_PCCGCIGL_07224 [PCCGCIGL_07224]

12. anthranilate synthase, EC 4.1.3.27
   L_Glutamine + Chorismate → L_Glutamate + Pyruvate + Anthranilate + H plus  (cytosol)
   Genes: G_PCCGCIGL_05166 [PCCGCIGL_05166] or G_PCCGCIGL_00657 [PCCGCIGL_00657]

13. anthranilate phosphoribosyltransferase, EC 2.4.2.18
   PRPP + Anthranilate → PPi + N 5 phosphoribosyl anthranilate  (cytosol)
   Genes: G_PCCGCIGL_05610 [PCCGCIGL_05610]

14. phosphoribosylanthranilate isomerase irreversible, EC 5.3.1.24
   N 5 phosphoribosyl anthranilate → 1 2 carboxyphenylamino 1 deoxyribulose 5 phosphate  (cytosol)
   Genes: G_PCCGCIGL_02294 [PCCGCIGL_02294]

Genes: G_PCCGCIGL_01212, G_PCCGCIGL_07695, G_PCCGCIGL_02732, G_PCCGCIGL_00348, G_PCCGCIGL_07224, G_PCCGCIGL_02294, G_PCCGCIGL_03939, G_PCCGCIGL_02458, G_PCCGCIGL_05610, G_PCCGCIGL_05166, G_PCCGCIGL_00657